273121.8 (emmamglass/PATHGENN): Limonene and pinene degradation
Organism: Wolinella succinogenes DSM 1740
9 reactions and 3 genes.
The model file names no subsystems; reactions are grouped by the subsystem or pathway that their identifiers have in BiGG, VMH, KEGG or MetaCyc, so a group may be only a fragment of its pathway.
The model names genes by KEGG entries, such as pmob:HG718_00680. These are probably homologs, not this organism's own genes.

reaction | equation | compartment | EC | gene rule | PMID
Perillyl-alcohol:NAD+ oxidoreductase | Perillyl alcohol + NAD ⇌ Perillaldehyde + NADH + H+ | cytosol | 1.1.1.144 | ag:AAC25032 | -
limonene,NADPH:oxygen oxidoreductase | (+)-Limonene + NADPH + O2 + H+ → Limonene oxide + H2O + NADP | cytosol | 1.14.13.107 | pmob:HG718_00680 | -
(S)-limonene,NADH:oxygen oxidoreductase | NADH + O2 + H+ + Limonene → (4S)-Limonene-1,2-epoxide + H2O + NAD | cytosol | 1.14.13.107 | pmob:HG718_00680 | -
Limonene 1,2-Monooxygenase | NADH + O2 + H+ + (+)-Limonene → H2O + NAD + Limonene oxide | cytosol | 1.14.13.107 | pmob:HG718_00680 | -
(S)-limonene,NADPH:oxygen oxidoreductase | NADPH + O2 + H+ + Limonene → H2O + NADP + (4S)-Limonene-1,2-epoxide | cytosol | 1.14.13.107 | pmob:HG718_00680 | -
4-isopropenyl-7-methyloxepan-2-one lactonohydrolase | (4S,7R)-4-Isopropenyl-7-methyl-2-oxo-oxepanone + H2O → (3S)-6-Hydroxy-3-isopropenyl-heptanoate + H+ | cytosol | 3.1.1.83 | lmoi:VV02_08280 | -
Monoterpene Epsilon-Lactone Hydrolase | (3S,6S)-6-Isopropenyl-3-methyl-2-oxo-oxepanone → (5S)-6-Hydroxy-5-isopropenyl-2-methylhexanoate | cytosol | 3.1.1.83 | lmoi:VV02_08280 | -
Monoterpene Epsilon-Lactone Hydrolase | (4R,7R)-4-Isopropenyl-7-methyl-2-oxo-oxepanone → (3R)-6-Hydroxy-3-isopropenyl-heptanoate | cytosol | 3.1.1.83 | lmoi:VV02_08280 | -
Isopropenylmethyloxepan-2-One Lactonohydrolase | (3S,6R)-6-Isopropenyl-3-methyl-2-oxo-oxepanone → (5R)-6-Hydroxy-5-isopropenyl-2-methylhexanoate | cytosol | 3.1.1.83 | lmoi:VV02_08280 | -

Genes: ag:AAC25032, pmob:HG718_00680, lmoi:VV02_08280